blankName (saracardoso/Metabolic_Models): Glycosylphosphatidylinositol (GPI)-anchor biosynthesis
Organism: Homo sapiens
29 reactions and 25 genes.

1. MAR08379, EC 2.4.1.198
   PI pool + UDP-N-acetylglucosamine → H+ + N-acetyl-D-glucosaminylphosphatidylinositol + UDP  (cytosol)
   Genes: (PIGQ and PIGH and PIGC and PIGA) or HERC3 or PYURF or PIGP or PIGY
   KEGG R05916; MetaNetX MNXR102820

2. MAR08380, EC 3.5.1.89
   H2O + N-acetyl-D-glucosaminylphosphatidylinositol → 6-(alpha-D-glucosaminyl)-1-phosphatidyl-1D-myo-inositol + acetate  (cytosol)
   Genes: PIGL
   KEGG R05917; MetaNetX MNXR95257

3. MAR08381, EC 2.3.-.-
   6-(alpha-D-glucosaminyl)-1-phosphatidyl-1D-myo-inositol + palmitoyl-CoA → CoA + glucosaminyl-acylphosphatidylinositol  (cytosol)
   Genes: PIGW
   KEGG R05918; MetaNetX MNXR100415

4. MAR07185, EC 2.4.1.198
   PI pool + UDP-N-acetylglucosamine → H+ + N-acetyl-D-glucosaminylphosphatidylinositol + UDP  (endoplasmic reticulum)
   Genes: (PIGQ and PIGH and PIGC and PIGA) or HERC3 or PYURF or PIGP or PIGY
   KEGG R05916; MetaNetX MNXR109940 Closed in the default model.

5. MAR07186, EC 3.5.1.89
   H2O + N-acetyl-D-glucosaminylphosphatidylinositol → 6-(alpha-D-glucosaminyl)-1-phosphatidyl-1D-myo-inositol + acetate  (endoplasmic reticulum)
   Genes: PIGL
   KEGG R05917; MetaNetX MNXR109941 Closed in the default model.

6. MAR07187, EC 2.3.-.-
   6-(alpha-D-glucosaminyl)-1-phosphatidyl-1D-myo-inositol + palmitoyl-CoA → CoA + glucosaminyl-acylphosphatidylinositol  (endoplasmic reticulum)
   Genes: PIGW
   KEGG R05918; MetaNetX MNXR109942 Closed in the default model.

7. MAR08383, EC 2.4.1.-
   dolichyl-phosphate-D-mannose + glucosaminyl-acylphosphatidylinositol → dolichyl-phosphate + H+ + mgacpail heparan sulfate  (endoplasmic reticulum)
   Genes: PIGM and PIGX
   KEGG R05919; MetaNetX MNXR100422, MNXR109943

8. MAR08384, EC 2.4.1.-
   dolichyl-phosphate-D-mannose + mgacpail heparan sulfate → dolichyl-phosphate + H+ + m2gacpail heparan sulfate  (endoplasmic reticulum)
   Genes: PIGV
   KEGG R05921; MetaNetX MNXR100490, MNXR109945

9. MAR08385, EC 2.4.1.-
   dolichyl-phosphate-D-mannose + m2gacpail heparan sulfate → dolichyl-phosphate + H+ + m3gacpail heparan sulfate  (endoplasmic reticulum)
   Genes: PIGB
   KEGG R05922; MetaNetX MNXR100499, MNXR109946

10. MAR08393
   m3gacpail heparan sulfate + PE-LD pool → 1,2-diacylglycerol-LD-PE pool + em3gacpail heparan sulfate  (endoplasmic reticulum)
   Genes: PIGF or PIGO or PIGG
   KEGG R08107; MetaNetX MNXR100501, MNXR111686 Closed in the default model.

11. MAR08395
   em3gacpail heparan sulfate + PE-LD pool → 1,2-diacylglycerol-LD-PE pool + emem2gacpail heparan sulfate  (endoplasmic reticulum)
   Genes: PIGF or PIGG Closed in the default model.

12. MAR08399, EC 2.7.-.-
   emem2gacpail heparan sulfate + PE-LD pool → 1,2-diacylglycerol-LD-PE pool + gpi heparan sulfate  (endoplasmic reticulum)
   Genes: PIGN Closed in the default model.

13. MAR08404
   glycophosphatidylinositol-(GPI)-anchored-protein-precursor + gpi heparan sulfate → gpi_prot heparan sulfate + gpi_sig  (endoplasmic reticulum)
   Genes: PIGS and PIGU and PIGT and PIGK and GPAA1
   MetaNetX MNXR100539 Closed in the default model.

14. MAR08405, EC 3.1.-.-
   gpi_prot heparan sulfate + H2O → dgpi_prot heparan sulfate + H+ + palmitate  (endoplasmic reticulum)
   Genes: PGAP1
   MetaNetX MNXR100419 Closed in the default model.

15. MAR08397, EC 2.7.-.-
   em3gacpail heparan sulfate + PE-LD pool → 1,2-diacylglycerol-LD-PE pool + em2emgacpail heparan sulfate  (endoplasmic reticulum)
   Genes: PIGN Closed in the default model.

16. MAR08390, EC 2.4.1.-
   dolichyl-phosphate-D-mannose + em2emgacpail heparan sulfate → dolichyl-phosphate + H+ + mem2emgacpail heparan sulfate  (endoplasmic reticulum)
   Genes: PIGZ
   MetaNetX MNXR100530 Closed in the default model.

17. MAR08407
   glycophosphatidylinositol-(GPI)-anchored-protein-precursor + mem2emgacpail heparan sulfate → gpi_sig + mem2emgacpail_prot heparan sulfate  (endoplasmic reticulum)
   Genes: PIGS and PIGU and PIGT and PIGK and GPAA1
   MetaNetX MNXR101316 Closed in the default model.

18. MAR08398
   em2emgacpail heparan sulfate + PE-LD pool → 1,2-diacylglycerol-LD-PE pool + gpi heparan sulfate  (endoplasmic reticulum)
   Genes: PIGF or PIGG
   MetaNetX MNXR100527 Closed in the default model.

19. MAR08402
   em2emgacpail heparan sulfate + glycophosphatidylinositol-(GPI)-anchored-protein-precursor → em2emgacpail_prot heparan sulfate + gpi_sig  (endoplasmic reticulum)
   Genes: PIGS and PIGU and PIGT and PIGK and GPAA1 Closed in the default model.

20. MAR08403, EC 3.1.-.-
   em2emgacpail_prot heparan sulfate + H2O → dem2emgacpail_prot heparan sulfate + H+ + palmitate  (endoplasmic reticulum)
   Genes: PGAP1
   MetaNetX MNXR100417 Closed in the default model.

21. MAR08394, EC 2.7.-.-
   m3gacpail heparan sulfate + PE-LD pool → 1,2-diacylglycerol-LD-PE pool + m2emgacpail heparan sulfate  (endoplasmic reticulum)
   Genes: PIGN
   MetaNetX MNXR100503 Closed in the default model.

22. MAR08389, EC 2.4.1.-
   dolichyl-phosphate-D-mannose + m2emgacpail heparan sulfate → dolichyl-phosphate + H+ + m3emgacpail heparan sulfate  (endoplasmic reticulum)
   Genes: PIGZ
   MetaNetX MNXR100521 Closed in the default model.

23. MAR08401
   m3emgacpail heparan sulfate + PE-LD pool → 1,2-diacylglycerol-LD-PE pool + mem2emgacpail heparan sulfate  (endoplasmic reticulum)
   Genes: PIGF or PIGO or PIGG
   MetaNetX MNXR101318 Closed in the default model.

24. MAR08396
   m2emgacpail heparan sulfate + PE-LD pool → 1,2-diacylglycerol-LD-PE pool + em2emgacpail heparan sulfate  (endoplasmic reticulum)
   Genes: PIGF or PIGO or PIGG
   MetaNetX MNXR100518 Closed in the default model.

25. MAR08406
   glycophosphatidylinositol-(GPI)-anchored-protein-precursor + m3gacpail heparan sulfate → gpi_sig + m3gacpail_prot heparan sulfate  (endoplasmic reticulum)
   Genes: PIGS and PIGU and PIGT and PIGK and GPAA1
   MetaNetX MNXR101312

26. MAR08392, EC 2.7.-.-
   m2gacpail heparan sulfate + PE-LD pool → 1,2-diacylglycerol-LD-PE pool + memgacpail heparan sulfate  (endoplasmic reticulum)
   Genes: PIGN
   KEGG R05920; MetaNetX MNXR100496, MNXR109944 Closed in the default model.

27. MAR08388, EC 2.4.1.-
   dolichyl-phosphate-D-mannose + memgacpail heparan sulfate → dolichyl-phosphate + H+ + m2emgacpail heparan sulfate  (endoplasmic reticulum)
   Genes: PIGB
   MetaNetX MNXR96318 Closed in the default model.

28. MAR08391, EC 2.7.-.-
   mgacpail heparan sulfate + PE-LD pool → 1,2-diacylglycerol-LD-PE pool + emgacpail heparan sulfate  (endoplasmic reticulum)
   Genes: PIGN
   MetaNetX MNXR100486 Closed in the default model.

29. MAR08387, EC 2.4.1.-
   dolichyl-phosphate-D-mannose + emgacpail heparan sulfate → dolichyl-phosphate + H+ + memgacpail heparan sulfate  (endoplasmic reticulum)
   Genes: PIGV
   MetaNetX MNXR100516 Closed in the default model.